ROS detoxification in Campylobacter jejuni subsp jejuni 1798
Subsystem of AGORA2 Campylobacter jejuni subsp jejuni 1798, a genome-scale metabolic model of Campylobacter jejuni subsp jejuni 1798, version 2.01. It holds 3 reactions and 9 genes.

- 2 H+ + 2 superoxide -> Hydrogen peroxide + O2 in the cytosol. Superoxide Dismutase (EC 1.15.1.1), encoded by WP_002851662.1 or CJE75_RS00945. KEGG R00275; MetaNetX MNXR104498.
- Hydrogen peroxide + Reduced thioredoxin -> 2 H2O + Oxidized thioredoxin in the cytosol. hydrogen peroxide reductase (thioredoxin) (EC 1.11.1.7), encoded by WP_002867374.1 or WP_002851157.1 or CJE75_RS04425 or WP_002851267.1 or WP_002852711.1. MetaNetX MNXR84323.
- 2 Hydrogen peroxide -> 2 H2O + O2 in the cytosol. Hydrogen-Peroxide:Hydrogen-Peroxide Oxidoreductase Ec:1.11.1.6, encoded by (WP_002893901.1 or CJE75_RS05765) or (WP_002893901.1 or CJE75_RS05765). MetaNetX MNXR1045.